One subsystem of AGORA2 Escherichia coli TW11681, a genome-scale metabolic model of Escherichia coli TW11681, version 2.01: 24 reactions and 19 genes.

- chorismate + L-glutamine -> 4-amino-4-deoxychorismate + L-glutamate in the cytosol. 4-amino-4-deoxychorismate synthase (EC 2.6.1.85), encoded by 913088.3.1952_21.peg or 913088.3.3035_22.peg.
- 4-amino-4-deoxychorismate -> 4-Aminobenzoate + proton + Pyruvate in the cytosol. 4-aminobenzoate synthase (EC 4.1.3.38), encoded by 913088.3.2620.peg.
- 2-Amino-4-hydroxy-6-hydroxymethyl-7,8-dihydropteridine + 4-Aminobenzoate -> Dihydropteroate + Water in the cytosol. dihydropteroate synthase (EC 2.5.1.15), encoded by ESG_RS0117450.
- ATP + Dihydropteroate + L-glutamate -> ADP + 7,8-Dihydrofolate + proton + hydrogenphosphate in the cytosol. dihydrofolate synthase (EC 6.3.2.12), encoded by 913088.3.2356_11_19.peg.
- 7,8-Dihydrofolate + Nicotinamide adenine dinucleotide phosphate <-> Folate + Nicotinamide adenine dinucleotide phosphate - reduced in the cytosol. dihydrofolate reductase (EC 1.5.1.3), encoded by ESG_RS0111115 or ESG_RS0112385.
- 7,8-Dihydrofolate + proton + Nicotinamide adenine dinucleotide phosphate - reduced <-> Nicotinamide adenine dinucleotide phosphate + 5,6,7,8-Tetrahydrofolate in the cytosol. Dihydrofolate Reductase (EC 1.5.1.3), encoded by 913088.3.2455_12.peg.
- ATP + L-glutamate + 5,6,7,8-Tetrahydrofolate -> ADP + proton + hydrogenphosphate + Tetrahydrofolyl-[Glu](2) in the cytosol. TetrahydrofolateL-glutamate gamma-ligase (ADP-forming) (EC 6.3.2.17), encoded by 913088.3.2356_11_19.peg.
- 2-Amino-4-hydroxy-6-hydroxymethyl-7,8-dihydropteridine diphosphate + 4-Aminobenzoate -> Dihydropteroate + Diphosphate in the cytosol. dihydropteroate synthase (EC 2.5.1.15), encoded by 913088.3.3501.peg.
- 10-Formyltetrahydrofolate + ATP + 4 L-glutamate -> 10-formyltetrahydrofolate-[Glu](5) + ADP + 3 Water + proton + hydrogenphosphate in the cytosol. Folylpolyglutamate Synthetase (10Fthf) (EC 6.3.2.17), encoded by ESG_RS0111885 and ESG_RS0111885.
- 7,8-dihydroneopterin 3-triphosphate(4-) + 3 Water -> Dihydroneopterin + 2 proton + 3 hydrogenphosphate in the cytosol. alkaline phosphatase (Dihydroneopterin) (EC 3.1.3.1), encoded by ESG_RS0107320.
- Dihydroneopterin -> 2-Amino-4-hydroxy-6-hydroxymethyl-7,8-dihydropteridine + glycolaldehyde in the cytosol. dihydroneopterin aldolase (EC 4.1.2.25), encoded by 913088.3.3373_7.peg.
- 2-Amino-4-hydroxy-6-hydroxymethyl-7,8-dihydropteridine + ATP -> 2-Amino-4-hydroxy-6-hydroxymethyl-7,8-dihydropteridine diphosphate + AMP + proton in the cytosol. 2-amino-4-hydroxy-6-hydroxymethyldihydropteridine diphosphokinase (EC 2.7.6.3), encoded by 913088.3.3607.peg.
- meso-2,6-Diaminoheptanedioate + Water + Nicotinamide adenine dinucleotide phosphate <-> proton + L-2-Amino-6-oxopimelate + Nicotinamide adenine dinucleotide phosphate - reduced + Ammonium in the cytosol. Meso-diaminopimelate D-dehydrogenase (EC 1.4.1.16), encoded by 913088.3.2081.peg.
- 7,8-dihydroneopterin 3-triphosphate(4-) + Water -> Dihydroneopterin monophosphate + proton + Diphosphate in the cytosol. Dihydroneopterin triphosphate pyrophosphatase (EC 3.6.1.-), no gene assigned.
- Dihydroneopterin monophosphate + Water -> Dihydroneopterin + hydrogenphosphate in the cytosol. Dihydroneopterin monophosphate dephosphorylase (EC 3.6.1.-), no gene assigned.
- 5-formyltetrahydrofolate(2-) + ATP -> ADP + 5,10-Methenyltetrahydrofolate + hydrogenphosphate in the cytosol. 5-Formethyltetrahydrofolate Cyclo-Ligase (EC 6.3.3.2), encoded by ESG_RS0108765.
- Water + 5,10-Methenyltetrahydrofolate <-> 10-Formyltetrahydrofolate + proton in the cytosol. Methenyltetrahydrofolate Cyclohydrolase (EC 3.5.4.9), encoded by ESG_RS0106615 and ESG_RS0106615.
- 10-Formyltetrahydrofolate + Water -> Formate + proton + 5,6,7,8-Tetrahydrofolate in the cytosol. formyltetrahydrofolate deformylase (EC 3.5.1.10), encoded by ESG_RS0119775.
- 5,10-Methylenetetrahydrofolate + Nicotinamide adenine dinucleotide phosphate <-> 5,10-Methenyltetrahydrofolate + Nicotinamide adenine dinucleotide phosphate - reduced in the cytosol. Methylenetetrahydrofolate Dehydrogenase (NADP) (EC 1.5.1.5), encoded by ESG_RS0106615 and ESG_RS0106615.
- 5-Methyltetrahydrofolate + Nicotinamide adenine dinucleotide phosphate <-> 2 proton + 5,10-Methylenetetrahydrofolate + Nicotinamide adenine dinucleotide phosphate - reduced in the cytosol. methylenetetrahydrofolate reductase NADPH2 (EC 1.5.1.20), encoded by ESG_RS0122910.
- GTP + Water -> Formamidopyrimidine nucleoside triphosphate in the cytosol. GTP 7, 8-8, 9-Dihydrolase (EC 3.5.4.16), encoded by ESG_RS0113930.
- Formamidopyrimidine nucleoside triphosphate + Water -> 2,5-Diaminopyrimidine nucleoside triphosphate + Formate + proton in the cytosol. Formamidopyrimidine Nucleoside Triphosphate 7, 8-8, 9-Dihydrolase (EC 3.5.4.16), encoded by ESG_RS0113930.
- 2,5-Diaminopyrimidine nucleoside triphosphate -> 2,5-Diamino-6-(5-triphosphoryl-3,4-trihydroxy-2-oxopentyl)- amino-4-oxopyrimidine in the cytosol. GTP 7, 8-8, 9-Dihydrolase (EC 3.5.4.16), encoded by ESG_RS0113930.
- 7,8-dihydroneopterin 3-triphosphate(4-) + Water -> 2,5-Diamino-6-(5-triphosphoryl-3,4-trihydroxy-2-oxopentyl)- amino-4-oxopyrimidine in the cytosol. 2-Amino-4-Hydroxy-6- (Erythro-1, 2, 3-Trihydroxypropyl) Dihydropteridine Triphosphate 7, 8-8, 9-Dihydrolase (EC 3.5.4.16), encoded by ESG_RS0113930.

Subsystem: Folate metabolism